EMBL GEMs Rhodopseudomonas palustris CGA009, a genome-scale metabolic model of Rhodopseudomonas palustris CGA009: subsystems with one or two reactions
The model file names no subsystems; reactions are grouped by the subsystem or pathway that their identifiers have in BiGG, VMH, KEGG or MetaCyc, so a group may be only a fragment of its pathway.

Benzoate degradation
- CoA + 3-Oxoadipyl-CoA -> Acetyl-CoA + Succinyl-CoA in the cytosol. 3-oxoadipyl-CoA thiolase (EC 2.3.1.174), encoded by pcaF [WP_011156081_1] or I8G32_RS02755 [WP_011156099_1] or I8G32_RS08710 [WP_011157430_1].

Urea cycle and metabolism of amino groups
- 4-Aminobutanal + H2O + NADP+ -> 4-Aminobutanoate + 2 H+ + NADPH in the cytosol. 4-Aminobutyraldehyde:NAD+ oxidoreductase (EC 1.2.1.3), encoded by WP_011156770.1.

Carbohydrate Metabolism
- (S)-2-Acetolactate + H+ -> CO2 + R Acetoin in the cytosol. Acetolactate decarboxylase (EC 4.1.1.5), no gene assigned.

Nucleotides
- DAMP + DATP <-> 2 DADP in the cytosol. Adenylate kinase (d form), encoded by I8G32_RS16595 [WP_011158774_1].
- ATP + H+ + Sulfate -> Adenosine 5'-phosphosulfate + Diphosphate in the cytosol. Sulfate adenylyltransferase (EC 2.7.7.4), encoded by lepA [WP_011155920_1] and cysD [WP_041810193_1].

Coenzymes and prosthetic groups
- 5-amino-1-(5-phospho-D-ribosyl)imidazole + H2O -> 4-Amino-5-hydroxymethyl-2-methylpyrimidine + Glycolaldehyde + 0.5 O2 + Phosphate in the cytosol. 4 amino 5 hydroxymethyl 2 methylpyrimidine synthetase, encoded by thiC [WP_011159117_1].

Stickland Reaction
- 2-Oxoglutarate + D-Alanine <-> D-Glutamate + Pyruvate in the cytosol. D-alanine transaminase (EC 2.6.1.21), encoded by I8G32_RS13340 [WP_011158146_1].

Glycerolipid metabolism
- D-Glyceraldehyde + H+ + NADPH -> Glycerol + NADP+ in the cytosol. Alcohol dehydrogenase  glycerol  NADP (EC 1.1.1.72), encoded by I8G32_RS22360 [WP_011159870_1].
- D-Glyceraldehyde + H2O + NAD+ -> (R)-Glycerate + 2 H+ + NADH in the cytosol. D-Glyceraldehyde dehydrogenase (EC 1.2.1.3), encoded by I8G32_RS00575 [WP_011155683_1] or WP_011156770.1.

Redox Metabolism
- Hydrogen peroxide + Methanol -> Formaldehyde + 2 H2O in the cytosol. Peroxidase (multiple substrates) (EC 1.11.1.7), encoded by katG [WP_011155997_1].
- Formaldehyde + H2O + NAD+ -> Formate + 2 H+ + NADH in the cytosol. Aldehyde dehydrogenase  formaldehyde  NAD (EC 1.2.1.46), encoded by I8G32_RS00575 [WP_011155683_1] or I8G32_RS03450 [WP_011156241_1].

Tryptophan metabolism
- H2O + NAD+ + Indole 3 acetaldehyde -> 2 H+ + NADH + Indole 3 acetate in the cytosol. Aldehyde dehydrogenase (indole-3-acetaldehyde, NAD) (EC 1.2.1.3), no gene assigned.
- 2-Oxoglutarate + L-Tryptophan <-> L-Glutamate + Indolepyruvate in the cytosol. Tryptophan transaminase (EC 2.6.1.27), encoded by pdxR [WP_011155676_1] or I8G32_RS06205 [WP_011156780_1].

Urea cycle/amino group metabolism
- L-Arginine + H2O -> Ornithine + Urea in the cytosol. Arginase (EC 3.5.3.1), encoded by rocF [WP_011160261_1].

Alternate Carbon and Nitrogen source, Amines and Polyamines Metabolism
- Betaine aldehyde + H2O + NADP+ -> Glycine betaine + 2 H+ + NADPH in the cytosol. Betaine-aldehyde dehydrogenase (EC 1.2.1.8), encoded by I8G32_RS00575 [WP_011155683_1].
- H2O + Choline sulfate -> Choline + H+ + Sulfate in the cytosol. CHOLINE-SULFATASE-RXN (EC 3.1.6.6), encoded by I8G32_RS06965 [WP_011156928_1].

Aromatic Compounds Degradation, Toluene Pathway
- O2 + Catechol -> 2-Hydroxymuconate semialdehyde in the cytosol. Catechol 2 3 dioxygenase (EC 1.13.11.2), encoded by hpaD [WP_011159299_1].
- H2O + 2-Hydroxymuconate semialdehyde -> Formate + 2 H+ + 2-Oxopent-4-enoate in the cytosol. 2 hydroxymuconic semi aldehyde (EC 3.7.1.9), encoded by I8G32_RS05085 [WP_042440816_1].

Other Amino Acid Metabolism
- Choline + NAD+ -> Betaine aldehyde + H+ + NADH in the cytosol. Choline dehydrogenase (EC 1.1.1.1), encoded by yiaY [WP_011156769_1] or I8G32_RS13465 [WP_011158169_1].
- L-Alanine + Reduced glutathione -> Cys-Gly + 5 L Glutamyl L alanine in the cytosol. G glutamyltransferase (EC 2.3.2.2), encoded by ggt [WP_011155596_1].

Folate biosynthesis
- Dihydroneopterin -> Glycolaldehyde + 2 Amino 4 hydroxy 6 hydroxymethyl 7 8 dihydropteridine in the cytosol. Dihydroneopterin aldolase, no gene assigned.
- Chorismate + Ammonium -> 4-amino-4-deoxychorismate + H2O in the cytosol. PABB (EC 2.6.1.85), no gene assigned.

Pyrimidine catabolism
- 5,6-dihydrouracil + H2O -> H+ + N-Carbamoyl-beta-alanine in the cytosol. Dihydropyrimidinase (5,6-dihydrouracil) (EC 3.5.2.2), no gene assigned.
- 2 H+ + H2O + N-Carbamoyl-beta-alanine -> Beta-Alanine + CO2 + Ammonium in the cytosol. B-ureidopropionase (EC 3.5.1.6), encoded by I8G32_RS08920 [WP_011157471_1].

Riboflavin metabolism
- GTP + 3 H2O -> Formate + 2 H+ + Diphosphate + 2 5 Diamino 6 hydroxy 4 5 phosphoribosylamino pyrimidine in the cytosol. GTP cyclohydrolase II, encoded by ribB [WP_012494818_1].
- H+ + H2O + 2 5 Diamino 6 hydroxy 4 5 phosphoribosylamino pyrimidine -> 5-Amino-6-(5'-phosphoribosylamino)uracil + Ammonium in the cytosol. Diaminohydroxyphosphoribosylaminopyrimidine deaminase, encoded by ribD [WP_011158277_1].

Methane metabolism
- Formate + NAD+ -> CO2 + NADH in the cytosol. Formate dehydrogenase (EC 1.2.1.2), encoded by (I8G32_RS01975 [WP_011155948_1] and fdhD [WP_011156302_1]) or (I8G32_RS03745 [WP_011156299_1] and I8G32_RS03750 [WP_011156300_1] and fdhF [WP_011156301_1] and WP_085977284.1).

Membrane bioenergetics
- FMN + H+ + NADPH -> NADP+ + Flavin mononucleotide reduced in the cytosol. FMN reductase  NADPH dependent, no gene assigned.

Glycolysis
- FAD [cytosol] + D-Gluconate [periplasm] <-> FADH2 [cytosol] + 2-Dehydro-D-gluconate [periplasm]. GADktpp (EC 1.1.99.3), no gene assigned.

Galactose metabolism
- Alpha-D-Galactose 1-phosphate + H+ + UTP <-> Diphosphate + UDPgalactose in the cytosol. Galactose 1 phosphate uridylyltransferase (EC 2.7.7.64), no gene assigned.

One carbon pool by folate
- 5,6,7,8-Tetrahydrofolate + S Aminomethyldihydrolipoylprotein -> 5,10-Methylenetetrahydrofolate + Ammonium + Dihydrolipolprotein in the cytosol. Glycine cleavage complex (EC 2.1.2.10), no gene assigned.

Membrane Metabolism
- 5 L Glutamyl L alanine -> L-Alanine + 5-Oxoproline in the cytosol. GGLUCT2, no gene assigned.

Glyoxylate and dicarboxylate metabolism
- Glycolate + O2 -> Glyoxylate + Hydrogen peroxide in the cytosol. Glycolate oxidase (EC 1.1.3.15), encoded by I8G32_RS06435 [WP_011156825_1] or (I8G32_RS05765 [WP_011156694_1] and I8G32_RS05770 [WP_011156695_1] and glcF [WP_011156696_1]).
- Glyoxylate + H2O + NAD+ -> 2 H+ + NADH + Oxalate in the cytosol. Glyoxylate oxidase, encoded by I8G32_RS00575 [WP_011155683_1] or WP_011156770.1.

Glyoxylate Metabolism
- Glyoxylate + H+ + NADH -> Glycolate + NAD+ in the cytosol. Glycolate dehydrogenase (NAD) (EC 1.1.1.79), encoded by I8G32_RS02195 [WP_011155990_1].
- Glyoxylate + H+ + NADPH -> Glycolate + NADP+ in the cytosol. Glycolate dehydrogenase (NADP) (EC 1.1.1.79), encoded by I8G32_RS02195 [WP_011155990_1].

Calvin cycle/Pentose phosphate pathway
- (R)-S-Lactoylglutathione <-> Reduced glutathione + Methylglyoxal in the cytosol. Glyoxalase I; Ni-dependent (EC 4.4.1.5), encoded by I8G32_RS07030 [WP_011156940_1].
- ATP + D-Ribulose 5-phosphate -> ADP + H+ + D-Ribulose 1,5-bisphosphate in the cytosol. Phosphoribulokinase (EC 2.7.1.19), no gene assigned.

Glutathione metabolism
- 2 Reduced glutathione + Hydrogen peroxide -> Oxidized glutathione + 2 H2O in the cytosol. Glutathione peridoxase (EC 1.11.1.9), encoded by I8G32_RS18685 [WP_011159166_1].
- ATP + 2 H2O + 5-Oxoproline -> ADP + L-Glutamate + H+ + Phosphate in the cytosol. 5-Oxoproline amidohydrolase (ATP-hydrolysing) (ir) (EC 3.5.2.9), no gene assigned.

Terpenoid backbone biosynthesis
- Hydroxymethylglutaryl CoA -> Acetoacetate + Acetyl-CoA in the cytosol. Hydroxymethylglutaryl-CoA lyase (EC 4.1.3.4), encoded by I8G32_RS13030 [WP_011158090_1].

Channel-type facilitator
- Potassium [cytosol] + H+ [extracellular space] -> H+ [cytosol] + Potassium [extracellular space]. Potassium transport out via proton antiport, encoded by I8G32_RS14345 [WP_011158340_1] or I8G32_RS14350 [WP_011158341_1] or I8G32_RS14355 [WP_011158342_1] or I8G32_RS14365 [WP_011158344_1] or mnhG [WP_012496254_1].

Starch and sucrose metabolism
- H2O + Maltose -> 2 D-Glucose in the cytosol. Alpha glucosidase (EC 3.2.1.20), encoded by I8G32_RS24620 [WP_011160291_1].
- Maltose + Phosphate -> D-Glucose + Beta D Glucose 1 phosphate in the cytosol. Maltose phosphorylase (EC 2.4.1.8), no gene assigned.

1 2 Propanediol Catabolism
- CoA + NAD+ + Propanal <-> H+ + NADH + Propanoyl-CoA in the cytosol. Methylmalonate-semialdehyde dehydrogenase (propanol) (EC 1.2.1.87), encoded by I8G32_RS17750 [WP_011158992_1].

Inositol Metabolism
- CoA + Malonate semialdehyde + NAD+ -> Acetyl-CoA + CO2 + NADH in the cytosol. Methylmalonate-semialdehyde dehydrogenase (malonic semialdehyde) (EC 1.2.1.27), encoded by I8G32_RS17750 [WP_011158992_1].

Other
- H+ + Ammonia <-> Ammonium in the cytosol. Ammomnium proton dissociation, spontaneous (no gene).

Biomass and maintenance functions
- ATP + H2O -> ADP + H+ + Phosphate in the cytosol. Nucleoside-triphosphatase (ATP) (EC 3.6.4.9), encoded by dnaK [WP_011155901_1] or WP_011159619.1.
- ATP + H2O -> ADP + H+ + Phosphate in the cytosol. ATP maintenance requirement (EC 3.6.1.15, 3.6.1.3, 3.6.1.5), spontaneous (no gene).

Gluconeogenesis
- H+ + Pyruvate + Lipoamide -> CO2 + S-Acetyldihydrolipoamide in the cytosol. Pyruvate dehydrogenase (lipoamide) (EC 1.2.4.1), encoded by lpdA [WP_011158412_1].
- CoA + S-Acetyldihydrolipoamide <-> Acetyl-CoA + Dihydrolipoamide in the cytosol. Pyruvate dehydrogenase (dihydrolipoamide) reversible (EC 2.3.1.12), no gene assigned.

Fatty Acid Metabolism
- H2O + Phosphatidyl 1D myo inositol -> 1,2-Diacyl-sn-glycerol (dihexadecanoyl, n-C16:0) + H+ + 1D-myo-Inositol 1-phosphate in the cytosol. PLCD, no gene assigned.

Respiration
- ATP + Diphosphate -> ADP + Inorganic triphosphate in the cytosol. Polyphosphate kinase, encoded by I8G32_RS23625 [WP_011160101_1] or I8G32_RS15670 [WP_012496515_1].
- ATP + Phosphate -> ADP + Diphosphate in the cytosol. Polyphosphate kinase, encoded by I8G32_RS23625 [WP_011160101_1].

Nucleotides and nucleic acids
- ATP + N2-Formyl-N1-(5-phospho-D-ribosyl)glycinamide + L-Glutamine + H2O -> ADP + 2-(Formamido)-N1-(5-phospho-D-ribosyl)acetamidine + L-Glutamate + 2 H+ + Phosphate in the cytosol. Phosphoribosylformylglycinamidine synthase (EC 6.3.5.3), encoded by purL [WP_011157156_1] and purQ [WP_011159356_1] and purS [WP_011159358_1].
- 2 H2O + O2 + Urate -> Allantoin + CO2 + Hydrogen peroxide in the cytosol. Uricase (EC 1.7.3.3), no gene assigned.

Vitamin B6 metabolism
- O2 + Pyridoxine -> Hydrogen peroxide + Pyridoxal in the cytosol. Pyridoxine oxidase (EC 1.4.3.5), encoded by pdxH [WP_011156760_1].

Pyrimidine metabolism
- H+ + IDP + Phosphoenolpyruvate -> ITP + Pyruvate in the cytosol. Pyruvate kinase(5) (EC 2.7.1.40), encoded by I8G32_RS11665 [WP_042441034_1].

Carbon fixation
- O2 + D-Ribulose 1,5-bisphosphate -> 2-Phosphoglycolate + 3-Phospho-D-glycerate + 2 H+ in the cytosol. Ribulose-bisphosphate carboxylase (EC 4.1.1.39), encoded by I8G32_RS07960 [WP_011157118_1] and I8G32_RS07965 [WP_011157119_1].

Secondary transporters
- H+ [extracellular space] + D-Sorbitol [extracellular space] -> H+ [cytosol] + D-Sorbitol [cytosol]. D sorbitol transport in via proton symport, no gene assigned.

Alanine, aspartate and glutamate metabolism
- Pyruvate + L-Serine <-> L-Alanine + Hydroxypyruvate in the cytosol. Serine-pyruvate aminotransferase (EC 2.6.1.51), encoded by I8G32_RS04035 [WP_011156356_1].

Oxidoreduction of electron transfer metabolites
- H+ + NADPH + Succinyl-CoA <-> CoA + NADP+ + Succinic semialdehyde in the cytosol. Succinyl-coA reductase (NADPH) (EC 1.2.1.76), encoded by I8G32_RS02390 [WP_011156029_1].

SUCC transport
- ATP [cytosol] + H2O [cytosol] + Succinate [extracellular space] -> ADP [cytosol] + H+ [cytosol] + Phosphate [cytosol] + Succinate [cytosol]. Succinate transport via ABC system, encoded by I8G32_RS14310 [WP_011158333_1].

SUC transport
- ATP [cytosol] + H2O [cytosol] + Sucrose [extracellular space] -> ADP [cytosol] + H+ [cytosol] + Phosphate [cytosol] + Sucrose [cytosol]. Sucrose transport in via ABC transport, no gene assigned.

Lipopolysaccharide biosynthesis
- DTDP-L-rhamnose + NADP+ <-> DTDP-4-dehydro-6-deoxy-L-mannose + H+ + NADPH in the cytosol. DTDP-4-dehydrorhamnose reductase (EC 1.1.1.133), encoded by rfbD [WP_011155687_1].

Cofactor and Prosthetic Group Metabolism
- Hydrogen peroxide + Reduced thioredoxin -> 2 H2O + Oxidized thioredoxin in the cytosol. Hydrogen peroxide reductase (thioredoxin) (EC 1.11.1.16), encoded by (trxA [WP_011155644_1] and I8G32_RS12610 [WP_011158006_1]) or (trxA [WP_011155835_1] and I8G32_RS12610 [WP_011158006_1]) or (trxC [WP_011155941_1] and I8G32_RS12610 [WP_011158006_1]).

ATP-driven transport
- ATP [cytosol] + H2O [cytosol] + L-Threonine [extracellular space] -> ADP [cytosol] + H+ [cytosol] + Phosphate [cytosol] + L-Threonine [cytosol]. L-threonine transport via ABC system, encoded by (I8G32_RS06275 [WP_011156794_1] and I8G32_RS08955 [WP_011157258_1] and I8G32_RS20760 [WP_011159564_1] and I8G32_RS20820 [WP_042441261_1] and WP_085977348.1) or (I8G32_RS06300 [WP_011156799_1] and I8G32_RS19595 [WP_011159344_1] and livM [WP_011159345_1] and I8G32_RS19605 [WP_011159346_1] and I8G32_RS19610 [WP_011159347_1]).

UREA CYCLE
- 2 H+ + H2O + Urea -> CO2 + 2 Ammonium in the cytosol. Urease (EC 3.5.1.5), encoded by (ureC [WP_011159199_1] and I8G32_RS18865 [WP_011159201_1] and I8G32_RS18870 [WP_011159202_1]) or (ureC [WP_011159199_1] and I8G32_RS18865 [WP_011159201_1] and I8G32_RS18870 [WP_011159202_1] and WP_011159203.1 and ureG [WP_011159762_1] and I8G32_RS18840 [WP_042441223_1] and I8G32_RS18845 [WP_042441224_1]).

Transport, ABC system
- ATP [cytosol] + H2O [cytosol] + Urea [periplasm] -> ADP [cytosol] + H+ [cytosol] + Phosphate [cytosol] + Urea [cytosol]. Urea transport via ABC system (periplasm), encoded by urtA [WP_011156814_1] and urtC [WP_011156816_1] and urtD [WP_011156817_1] and I8G32_RS07990 [WP_011157124_1] and urtE [WP_011159204_1].